AGORA2 Coprococcus nov ERR2230098: Cholesterol metabolism
Organism: Coprococcus nov ERR2230098
4 reactions and 4 genes.

1. Dimethylallyltranstransferase (DMATT), EC 2.5.1.1
   Dimethylallyl diphosphate + Isopentenyl diphosphate => Geranyl diphosphate + Diphosphate  (cytosol)
   Genes: unknown genes and ERR2230098.contigs.RAST.CDS.2501 and unknown gene

2. Geranyltranstransferase (GRTT), EC 2.5.1.10
   Geranyl diphosphate + Isopentenyl diphosphate => Farnesyl diphosphate + Diphosphate  (cytosol)
   Genes: unknown genes and ERR2230098.contigs.RAST.CDS.2501 and unknown gene

3. Farnesyltranstransferase (FRTT), EC 2.5.1.29
   Farnesyl diphosphate + Isopentenyl diphosphate => 2-trans,6-trans,10-trans-geranylgeranyl diphosphate(3-) + Diphosphate  (cytosol)
   Genes: ERR2230098.contigs.RAST.CDS.1627 or ERR2230098.contigs.RAST.CDS.1626

4. Farnesyltranstransferase (Trans, Trans, Cis-Geranylgeranyl Diphosphate-Generating) (FT), EC 2.5.1.-
   Farnesyl diphosphate + Isopentenyl diphosphate => Diphosphate + trans,trans,cis-Geranylgeranyl diphosphate  (cytosol)
   Genes: ERR2230098.contigs.RAST.CDS.1373

Genes: ERR2230098.contigs.RAST.CDS.2501, ERR2230098.contigs.RAST.CDS.1627, ERR2230098.contigs.RAST.CDS.1626, ERR2230098.contigs.RAST.CDS.1373